One subsystem of AGORA2 Salmonella enterica subsp enterica serovar Enteritidis str CDC 2010K 1018, a genome-scale metabolic model of Salmonella enterica subsp enterica serovar Enteritidis str CDC 2010K 1018, version 2.01: 5 reactions and 6 genes.

1. Carnityl-CoA dehydratse, EC 4.2.1.149
   L-Carnitinyl-CoA <=> crotonobetainyl-CoA + H2O  (cytosol)
   Genes: SEEE1018_RS31550
   MetaNetX MNXR20191

2. 2,3-dihydroxybenzoate adenylate synthase, EC 2.7.7.58
   2,3-Dihydroxybenzoate + ATP + H+ => (2,3-Dihydroxybenzoyl)adenylate + Diphosphate  (cytosol)
   Genes: SEEE1018_RS29330
   MetaNetX MNXR1543

3. NADPH protein-disulfide oxidoreductase
   NADP+ + Protein dithiol <=> H+ + NADPH + Protein disulfide  (cytosol)
   Genes: SEEE1018_RS41575
   MetaNetX MNXR7442

4. Tricarballylate oxidase
   Ubiquinone-8 + Tricarballylate => cis-Aconitate + Ubiquinol-8  (cytosol)
   Genes: SEEE1018_RS38670 and SEEE1018_RS38675
   MetaNetX MNXR80843

5. Peptide-methionine thioredoxin-disulfide S-oxidoreductase
   H2O + Peptide-L-methionine + Oxidized thioredoxin <=> Peptide-L-methionine (R)-S-oxide + Reduced thioredoxin  (cytosol)
   Genes: SEEE1018_RS33250
   MetaNetX MNXR85179

Subsystem: Others